Cardiolipin Biosynthesis CL(i-13:0/18:0/i-21:0/a-25:0) (SMP0240172)

Organism: Homo sapiens
Category: Metabolite Pathway / Metabolic

Summary:
Cardiolipin (CL) is an important component of the inner mitochondrial membrane where it constitutes about 20% of the total lipid composition. It is essential for the optimal function of numerous enzymes that are involved in mitochondrial energy metabolism (Wikipedia). Cardiolipin biosynthesis occurs mainly in the mitochondria, but there also exists an alternative synthesis route for CDP-diacylglycerol that takes place in the endoplasmic reticulum. This second route may supplement this pathway. All membrane-localized enzymes are coloured dark green in the image. First, dihydroxyacetone phosphate (or glycerone phosphate) from glycolysis is used by the cytosolic enzyme glycerol-3-phosphate dehydrogenase [NAD(+)] to synthesize sn-glycerol 3-phosphate. Second, the mitochondrial outer membrane enzyme glycerol-3-phosphate acyltransferase esterifies an acyl-group to the sn-1 position of sn-glycerol 3-phosphate to form 1-acyl-sn-glycerol 3-phosphate (lysophosphatidic acid or LPA). Third, the enzyme 1-acyl-sn-glycerol-3-phosphate acyltransferase converts LPA into phosphatidic acid (PA or 1,2-diacyl-sn-glycerol 3-phosphate) by esterifying an acyl-group to the sn-2 position of the glycerol backbone. PA is then transferred to the inner mitochondrial membrane to continue cardiolipin synthesis. Fourth, magnesium-dependent phosphatidate cytidylyltransferase catalyzes the conversion of PA into CDP-diacylglycerol. Fifth, CDP-diacylglycerol--glycerol-3-phosphate 3-phosphatidyltransferase synthesizes phosphatidylglycerophosphate (PGP). Sixth, phosphatidylglycerophosphatase and protein-tyrosine phosphatase dephosphorylates PGP to form phosphatidylglycerol (PG). Last, cardiolipin synthase catalyzes the synthesis of cardiolipin by transferring a phosphatidyl group from a second CDP-diacylglycerol to PG. It requires a divalent metal cation cofactor.

Reactions among these elements:
1. Dihydroxyacetone phosphate + NADH => Glycerol 3-phosphate + NAD; catalysed by Glycerol-3-phosphate dehydrogenase [NAD(+)], cytoplasmic (GPD1)
2. Isotridecanoyl-CoA + Glycerol 3-phosphate => Coenzyme A + LysoPA(i-13:0/0:0); catalysed by Glycerol-3-phosphate acyltransferase (GPAM)

Proteins:
Glycerol-3-phosphate dehydrogenase [NAD(+)], cytoplasmic (GPD1, P21695); 1-Acyl-sn-glycerol-3-phosphate acyltransferase epsilon (AGPAT5, Q9NUQ2); Phosphatidate cytidylyltransferase 2 (CDS2, O95674); CDP-diacylglycerol--glycerol-3-phosphate 3-phosphatidyltransferase, mitochondrial (PGS1, Q32NB8); Phosphatidylglycerophosphatase and protein-tyrosine phosphatase 1 (PTPMT1, Q8WUK0); Cardiolipin synthase (CRLS1, Q9UJA2); Glycerol-3-phosphate acyltransferase

Genes in the diagram:
GPAM

Metabolites:
CDP-DG(i-21:0/a-25:0); Coenzyme A; Cytidine monophosphate; Cytidine triphosphate; Dihydroxyacetone phosphate; Glycerol 3-phosphate; Hydrogen Ion; Isotridecanoyl-CoA; LysoPA(i-13:0/0:0); NAD; NADH; PG(16:0/16:0); Phosphate; Pyrophosphate; Stearoyl-CoA; Water

References:
PMID 16678169, PMID 21173190, PMID 22409430, PMID 18238778, PMID 16460752, PMID 24549054, PMID 7772607, PMID 14702039, PMID 17974005